Histidine metabolism in unicellular cyanobacterium SU3
Subsystem of EMBL GEMs unicellular cyanobacterium SU3, a genome-scale metabolic model of unicellular cyanobacterium SU3. It holds 10 reactions and 11 genes.
The model file names no subsystems; reactions are grouped by the subsystem or pathway that their identifiers have in BiGG, VMH, KEGG or MetaCyc, so a group may be only a fragment of its pathway.

reaction | equation | compartment | EC | gene rule | PMID
PRPPS: Phosphoribosylpyrophosphate synthetase | ATP + Alpha-D-Ribose 5-phosphate <=> AMP + H+ + 5-Phospho-alpha-D-ribose 1-diphosphate | cytosol | 2.7.6.1 | WP_087593084.1 | -
ATPPRT: ATP phosphoribosyltransferase | ATP + 5-Phospho-alpha-D-ribose 1-diphosphate => Diphosphate + 1-(5-Phosphoribosyl)-ATP | cytosol | 2.4.2.17 | WP_087593343.1 | -
PRATPP: Phosphoribosyl-ATP pyrophosphatase | H2O + 1-(5-Phosphoribosyl)-ATP => H+ + Diphosphate + 1-(5-Phosphoribosyl)-AMP | cytosol | 3.6.1.31 | WP_087593365.1 | -
PRAMPC: Phosphoribosyl-AMP cyclohydrolase | H2O + 1-(5-Phosphoribosyl)-AMP => 1-(5-Phosphoribosyl)-5-[(5-phosphoribosylamino)methylideneamino]imidazole-4-carboxamide | cytosol | 3.5.4.19 | WP_087593365.1 | -
PRMICI: 1-(5-phosphoribosyl)-5-[(5-phosphoribosylamino)methylideneamino)imidazole-4-carboxamide isomerase | 1-(5-Phosphoribosyl)-5-[(5-phosphoribosylamino)methylideneamino]imidazole-4-carboxamide <=> 5-[(5-phospho-1-deoxyribulos-1-ylamino)methylideneamino]-1-(5-phosphoribosyl)imidazole-4-carboxamide | cytosol | 5.3.1.16 | WP_087591419.1 | -
IG3PS: Imidazole-glycerol-3-phosphate synthase | L-Glutamine + 5-[(5-phospho-1-deoxyribulos-1-ylamino)methylideneamino]-1-(5-phosphoribosyl)imidazole-4-carboxamide => 5-Amino-1-(5-Phospho-D-ribosyl)imidazole-4-carboxamide + D-erythro-1-(Imidazol-4-yl)glycerol 3-phosphate + L-Glutamate + H+ | cytosol | 4.1.3.- | WP_087588849.1 or WP_087590712.1 | -
IGPDH: Imidazoleglycerol-phosphate dehydratase | D-erythro-1-(Imidazol-4-yl)glycerol 3-phosphate => H2O + 3-(Imidazol-4-yl)-2-oxopropyl phosphate | cytosol | 4.2.1.19 | WP_087592025.1 | -
HSTPT: Histidinol-phosphate transaminase | L-Glutamate + 3-(Imidazol-4-yl)-2-oxopropyl phosphate => 2-Oxoglutarate + L-Histidinol phosphate | cytosol | 2.6.1.9 | WP_087592023.1 | -
HISTP: Histidinol-phosphatase | H2O + L-Histidinol phosphate => L-Histidinol + Phosphate | cytosol | 3.1.3.15 | WP_087589343.1 | -
HISTD: Histidinol dehydrogenase | H2O + L-Histidinol + 2 NAD+ => 3 H+ + L-Histidine + 2 NADH | cytosol | 1.1.1.23 | WP_087588857.1 or WP_087591882.1 | -